A KEGG organism pathway
Organism: Blochmannia endosymbiont of Camponotus modoc (Prokaryotes > Bacteria > Enterobacteria > Blochmanniella)
Projected from a reference pathway through KEGG orthologs, so not all of it need apply to this organism.

[Reactions]
* UDP-N-acetyl-alpha-D-glucosamine => UDP-N-acetyl-3-(1-carboxyvinyl)-D-glucosamine. Phosphoenolpyruvate + UDP-N-acetyl-alpha-D-glucosamine <=> UDP-N-acetyl-3-(1-carboxyvinyl)-D-glucosamine + Orthophosphate (R00660, EC 2.5.1.7). Catalysed by UDP-N-acetylglucosamine 1-carboxyvinyltransferase: murA (M9396_02230).
* UDP-N-acetyl-3-(1-carboxyvinyl)-D-glucosamine => UDP-N-acetylmuramate. UDP-N-acetylmuramate + NAD+ <=> UDP-N-acetyl-3-(1-carboxyvinyl)-D-glucosamine + NADH + H+ (R03191, EC 1.3.1.98). Catalysed by UDP-N-acetylmuramate dehydrogenase: murB (M9396_01520).
* UDP-N-acetylmuramate => UDP-N-acetylmuramoyl-L-alanine. ATP + UDP-N-acetylmuramate + L-Alanine <=> ADP + Orthophosphate + UDP-N-acetylmuramoyl-L-alanine (R03193, EC 6.3.2.8). Catalysed by UDP-N-acetylmuramate--alanine ligase: murC (M9396_01730).
* UDP-N-acetylmuramoyl-L-alanine => UDP-N-acetylmuramoyl-L-alanyl-D-glutamate. ATP + UDP-N-acetylmuramoyl-L-alanine + D-Glutamate <=> ADP + Orthophosphate + UDP-N-acetylmuramoyl-L-alanyl-D-glutamate (R02783, EC 6.3.2.9). Catalysed by UDP-N-acetylmuramoylalanine--D-glutamate ligase: murD (M9396_01745).
* UDP-N-acetylmuramoyl-L-alanyl-gamma-D-glutamyl-L-lysine + D-Alanyl-D-alanine => UDPMurNAc(oyl-L-Ala-D-gamma-Glu-L-Lys-D-Ala-D-Ala). ATP + UDP-N-acetylmuramoyl-L-alanyl-gamma-D-glutamyl-L-lysine + D-Alanyl-D-alanine <=> ADP + Orthophosphate + UDPMurNAc(oyl-L-Ala-D-gamma-Glu-L-Lys-D-Ala-D-Ala) (R04573, EC 6.3.2.10). Catalysed by UDP-N-acetylmuramoyl-tripeptide--D-alanyl-D-alanine ligase: murF (M9396_01755).
* UDPMurNAc(oyl-L-Ala-D-gamma-Glu-L-Lys-D-Ala-D-Ala) + di-trans,poly-cis-Undecaprenyl phosphate => MurAc(oyl-L-Ala-D-gamma-Glu-L-Lys-D-Ala-D-Ala)-diphospho-undecaprenol. UDPMurNAc(oyl-L-Ala-D-gamma-Glu-L-Lys-D-Ala-D-Ala) + di-trans,poly-cis-Undecaprenyl phosphate <=> UMP + MurAc(oyl-L-Ala-D-gamma-Glu-L-Lys-D-Ala-D-Ala)-diphospho-undecaprenol (R05629, EC 2.7.8.13). Catalysed by phospho-N-acetylmuramoyl-pentapeptide-transferase: mraY (M9396_01750).
* MurAc(oyl-L-Ala-D-gamma-Glu-L-Lys-D-Ala-D-Ala)-diphospho-undecaprenol => Undecaprenyl-diphospho-N-acetylmuramoyl-(N-acetylglucosamine)-L-alanyl-gamma-D-glutamyl-L-lysyl-D-alanyl-D-alanine. MurAc(oyl-L-Ala-D-gamma-Glu-L-Lys-D-Ala-D-Ala)-diphospho-undecaprenol + UDP-N-acetyl-alpha-D-glucosamine <=> Undecaprenyl-diphospho-N-acetylmuramoyl-(N-acetylglucosamine)-L-alanyl-gamma-D-glutamyl-L-lysyl-D-alanyl-D-alanine + UDP (R05662, EC 2.4.1.227). Catalysed by UDP-N-acetylglucosamine--N-acetylmuramyl-(pentapeptide) pyrophosphoryl-undecaprenol N-acetylglucosamine transferase: murG (M9396_01735).
* UDP-N-acetylmuramoyl-L-alanyl-D-glutamate => UDP-N-acetylmuramoyl-L-alanyl-gamma-D-glutamyl-meso-2,6-diaminopimelate. ATP + UDP-N-acetylmuramoyl-L-alanyl-D-glutamate + meso-2,6-Diaminoheptanedioate <=> ADP + Orthophosphate + UDP-N-acetylmuramoyl-L-alanyl-gamma-D-glutamyl-meso-2,6-diaminopimelate (R02788, EC 6.3.2.13). Catalysed by UDP-N-acetylmuramoyl-L-alanyl-D-glutamate--2,6-diaminopimelate ligase: murE (M9396_01760).
* UDP-N-acetylmuramoyl-L-alanyl-gamma-D-glutamyl-meso-2,6-diaminopimelate + D-Alanyl-D-alanine => UDP-N-acetylmuramoyl-L-alanyl-D-glutamyl-6-carboxy-L-lysyl-D-alanyl-D-alanine. ATP + UDP-N-acetylmuramoyl-L-alanyl-gamma-D-glutamyl-meso-2,6-diaminopimelate + D-Alanyl-D-alanine <=> ADP + Orthophosphate + UDP-N-acetylmuramoyl-L-alanyl-D-glutamyl-6-carboxy-L-lysyl-D-alanyl-D-alanine (R04617, EC 6.3.2.10). Catalysed by UDP-N-acetylmuramoyl-tripeptide--D-alanyl-D-alanine ligase: murF.
* UDP-N-acetylmuramoyl-L-alanyl-D-glutamyl-6-carboxy-L-lysyl-D-alanyl-D-alanine + di-trans,poly-cis-Undecaprenyl phosphate => Undecaprenyl-diphospho-N-acetylmuramoyl-L-alanyl-D-glutamyl-meso-2,6-diaminopimeloyl-D-alanyl-D-alanine. UDP-N-acetylmuramoyl-L-alanyl-D-glutamyl-6-carboxy-L-lysyl-D-alanyl-D-alanine + di-trans,poly-cis-Undecaprenyl phosphate <=> UMP + Undecaprenyl-diphospho-N-acetylmuramoyl-L-alanyl-D-glutamyl-meso-2,6-diaminopimeloyl-D-alanyl-D-alanine (R05630, EC 2.7.8.13). Catalysed by phospho-N-acetylmuramoyl-pentapeptide-transferase: mraY.
* Undecaprenyl-diphospho-N-acetylmuramoyl-L-alanyl-D-glutamyl-meso-2,6-diaminopimeloyl-D-alanyl-D-alanine => Undecaprenyl-diphospho-N-acetylmuramoyl-(N-acetylglucosamine)-L-alanyl-D-glutamyl-meso-2,6-diaminopimeloyl-D-alanyl-D-alanine. Undecaprenyl-diphospho-N-acetylmuramoyl-L-alanyl-D-glutamyl-meso-2,6-diaminopimeloyl-D-alanyl-D-alanine + UDP-N-acetyl-alpha-D-glucosamine <=> Undecaprenyl-diphospho-N-acetylmuramoyl-(N-acetylglucosamine)-L-alanyl-D-glutamyl-meso-2,6-diaminopimeloyl-D-alanyl-D-alanine + UDP (R05032, EC 2.4.1.227). Catalysed by UDP-N-acetylglucosamine--N-acetylmuramyl-(pentapeptide) pyrophosphoryl-undecaprenol N-acetylglucosamine transferase: murG.
* UDP-N-acetyl-3-(1-carboxyvinyl)-D-glucosamine => UDP-N-acetylmuramate. UDP-N-acetylmuramate + NADP+ <=> UDP-N-acetyl-3-(1-carboxyvinyl)-D-glucosamine + NADPH + H+ (R03192, EC 1.3.1.98). Catalysed by UDP-N-acetylmuramate dehydrogenase: murB.
* D-Alanine <=> D-Alanyl-D-alanine. ATP + 2 D-Alanine <=> ADP + Orthophosphate + D-Alanyl-D-alanine (R01150, EC 6.3.2.4). Catalysed by D-alanine-D-alanine ligase: M9396_00005.
* trans,trans-Farnesyl diphosphate => di-trans,poly-cis-Undecaprenyl diphosphate. trans,trans-Farnesyl diphosphate + 8 Isopentenyl diphosphate <=> di-trans,poly-cis-Undecaprenyl diphosphate + 8 Diphosphate (R06447, EC 2.5.1.31). Catalysed by undecaprenyl diphosphate synthase: uppS (M9396_01045).
* di-trans,poly-cis-Undecaprenyl diphosphate => di-trans,poly-cis-Undecaprenyl phosphate. di-trans,poly-cis-Undecaprenyl diphosphate + H2O <=> di-trans,poly-cis-Undecaprenyl phosphate + Orthophosphate (R05627, EC 3.6.1.27). Catalysed by undecaprenyl-diphosphatase: M9396_02150.

[Other genes on the map]
* mrcB (M9396_01670): bifunctional glycosyl transferase/transpeptidase [K05365; EC 2.4.99.28, 3.4.16.4]
* ftsW (M9396_01740): cell division protein FtsW [K03588; EC 2.4.99.28]
* rodA (M9396_00880): rod shape-determining protein RodA [K05837; EC 2.4.99.28]
* mrdA (M9396_00875): peptidoglycan DD-transpeptidase MrdA [K05515; EC 3.4.16.4]
* ftsI (M9396_01765): peptidoglycan glycosyltransferase FtsI [K03587; EC 3.4.16.4]

This pathway is Peptidoglycan biosynthesis - Blochmannia endosymbiont of Camponotus modoc.
KEGG pathway bem00550
Class: Metabolism > Glycan biosynthesis and metabolism
